A KEGG organism pathway
Organism: Bifidobacterium animalis subsp. lactis V9 (Prokaryotes > Bacteria > Actinomycetota > Bifidobacterium) (part 4 of 4)
The steps and any description are KEGG's general ones. This genome's genes are matched to them by orthology.

## Further reactions
Phosphatidyl-myo-inositol monomannoside <=> Triacylated phosphatidyl-myo-inositol monomannoside. Acyl-CoA + Phosphatidyl-myo-inositol monomannoside <=> CoA + Triacylated phosphatidyl-myo-inositol monomannoside (R12039, EC 2.3.1.265). Catalysed by phosphatidylinositol dimannoside acyltransferase: BalV_0796.
Phosphatidyl-myo-inositol dimannoside <=> Triacylated phosphatidyl-myo-inositol dimannoside. Acyl-CoA + Phosphatidyl-myo-inositol dimannoside <=> CoA + Triacylated phosphatidyl-myo-inositol dimannoside (R12042, EC 2.3.1.265). Catalysed by phosphatidylinositol dimannoside acyltransferase: BalV_0796.
meso-2,6-Diaminoheptanedioate <=> UDP-N-acetylmuramoyl-L-alanyl-gamma-D-glutamyl-meso-2,6-diaminopimelate. ATP + UDP-N-acetylmuramoyl-L-alanyl-D-glutamate + meso-2,6-Diaminoheptanedioate <=> ADP + Orthophosphate + UDP-N-acetylmuramoyl-L-alanyl-gamma-D-glutamyl-meso-2,6-diaminopimelate (R02788, EC 6.3.2.13). Catalysed by UDP-N-acetylmuramoyl-L-alanyl-D-glutamate--2,6-diaminopimelate ligase: murE (BalV_1132).
UDP-N-acetylmuramoyl-L-alanyl-gamma-D-glutamyl-meso-2,6-diaminopimelate <=> UDP-N-acetylmuramoyl-L-alanyl-D-glutamyl-6-carboxy-L-lysyl-D-alanyl-D-alanine. ATP + UDP-N-acetylmuramoyl-L-alanyl-gamma-D-glutamyl-meso-2,6-diaminopimelate + D-Alanyl-D-alanine <=> ADP + Orthophosphate + UDP-N-acetylmuramoyl-L-alanyl-D-glutamyl-6-carboxy-L-lysyl-D-alanyl-D-alanine (R04617, EC 6.3.2.10). Catalysed by UDP-N-acetylmuramoyl-tripeptide--D-alanyl-D-alanine ligase: BalV_1166.
UDP-N-acetylmuramoyl-L-alanyl-D-glutamyl-6-carboxy-L-lysyl-D-alanyl-D-alanine <=> Undecaprenyl-diphospho-N-acetylmuramoyl-L-alanyl-D-glutamyl-meso-2,6-diaminopimeloyl-D-alanyl-D-alanine. UDP-N-acetylmuramoyl-L-alanyl-D-glutamyl-6-carboxy-L-lysyl-D-alanyl-D-alanine + di-trans,poly-cis-Undecaprenyl phosphate <=> UMP + Undecaprenyl-diphospho-N-acetylmuramoyl-L-alanyl-D-glutamyl-meso-2,6-diaminopimeloyl-D-alanyl-D-alanine (R05630, EC 2.7.8.13). Catalysed by phospho-N-acetylmuramoyl-pentapeptide-transferase: mraY (BalV_1165).
Undecaprenyl-diphospho-N-acetylmuramoyl-L-alanyl-D-glutamyl-meso-2,6-diaminopimeloyl-D-alanyl-D-alanine <=> Undecaprenyl-diphospho-N-acetylmuramoyl-(N-acetylglucosamine)-L-alanyl-D-glutamyl-meso-2,6-diaminopimeloyl-D-alanyl-D-alanine. Undecaprenyl-diphospho-N-acetylmuramoyl-L-alanyl-D-glutamyl-meso-2,6-diaminopimeloyl-D-alanyl-D-alanine + UDP-N-acetyl-alpha-D-glucosamine <=> Undecaprenyl-diphospho-N-acetylmuramoyl-(N-acetylglucosamine)-L-alanyl-D-glutamyl-meso-2,6-diaminopimeloyl-D-alanyl-D-alanine + UDP (R05032, EC 2.4.1.227). Catalysed by UDP-N-acetylglucosamine--N-acetylmuramyl-(pentapeptide) pyrophosphoryl-undecaprenol N-acetylglucosamine transferase: BalV_1162.
Sucrose <=> D-Glucose + D-Fructose. Sucrose + H2O <=> D-Fructose + D-Glucose (R00801, EC 3.2.1.10, 3.2.1.20, 3.2.1.26). Catalysed by oligo-1,6-glucosidase: BalV_1535; alpha-glucosidase: alpha-1 (BalV_1092), alpha-1 (BalV_1521); beta-fructofuranosidase: BalV_1205.
Sucrose <=> D-Glucose 1-phosphate. Sucrose + Orthophosphate <=> D-Fructose + D-Glucose 1-phosphate (R00803, EC 2.4.1.7). Catalysed by sucrose phosphorylase: BalV_0134.
Cellobiose <=> D-Glucose. Cellobiose + H2O <=> 2 D-Glucose (R00306, EC 3.2.1.21). Catalysed by beta-glucosidase: BalV_0047, BalV_1499; beta-glucosidase: BalV_0147.
Cellodextrin <=> Cellobiose. Cellodextrin + (n-2) H2O <=> (n-2) D-Glucose + Cellobiose (R02887, EC 3.2.1.21). Catalysed by beta-glucosidase: BalV_0047, BalV_1499; beta-glucosidase: BalV_0147.
beta-D-Glucoside <=> D-Glucose. beta-D-Glucoside + H2O <=> D-Glucose + ROH (R03527, EC 3.2.1.21). Catalysed by beta-glucosidase: BalV_0047, BalV_1499; beta-glucosidase: BalV_0147.
L-Arabinose <=> L-Ribulose (R01761, EC 5.3.1.4). Catalysed by L-arabinose isomerase: BalV_0066.
O-Succinyl-L-homoserine <=> 2-Oxobutanoate. O-Succinyl-L-homoserine + H2O <=> 2-Oxobutanoate + Succinate + Ammonia (R00999, EC 2.5.1.48). Catalysed by cystathionine gamma-synthase: BalV_0540.
O-Succinyl-L-homoserine <=> L-Homocysteine. O-Succinyl-L-homoserine + Hydrogen sulfide <=> L-Homocysteine + Succinate (R01288, EC 2.5.1.48). Catalysed by cystathionine gamma-synthase: BalV_0540.
Nicotinate D-ribonucleotide <=> Nicotinate. Nicotinate D-ribonucleotide + Diphosphate + ADP + Orthophosphate <=> Nicotinate + 5-Phospho-alpha-D-ribose 1-diphosphate + ATP + H2O + H+ (R01724, EC 6.3.4.21). Catalysed by nicotinate phosphoribosyltransferase: BalV_0277.
Nicotinate D-ribonucleotide <=> Deamino-NAD+. Deamino-NAD+ + H2O <=> AMP + Nicotinate D-ribonucleotide (R03004, EC 3.6.1.22). Catalysed by NAD+ diphosphatase: BalV_1323.
Nicotinate D-ribonucleotide <=> Nicotinate D-ribonucleoside. Nicotinate D-ribonucleotide + H2O <=> Nicotinate D-ribonucleoside + Orthophosphate (R03346, EC 3.1.3.5). Catalysed by 5'-nucleotidase: BalV_0445.
NAD+ <=> NADP+. ATP + NAD+ <=> ADP + NADP+ (R00104, EC 2.7.1.23). Catalysed by NAD+ kinase: BalV_0712.
NAD+ <=> Nicotinamide. NAD+ + Histone N6-acetyl-L-lysine + H2O <=> Nicotinamide + Histone-L-lysine + O-Acetyl-ADP-ribose + H+ (R10633, EC 2.3.1.286). Catalysed by NAD-dependent protein deacetylase/lipoamidase: BalV_1533.
NAD+ <=> Nicotinamide. NAD+ + Protein N6-acetyl-L-lysine + H2O <=> Nicotinamide + Protein lysine + O-Acetyl-ADP-ribose + H+ (R10634, EC 2.3.1.286). Catalysed by NAD-dependent protein deacetylase/lipoamidase: BalV_1533.
NAD+ <=> NADP+. NADPH + NAD+ + H+ <=> NADP+ + NADH + H+ (R13176, EC 7.1.1.1). Catalysed by proton-translocating NAD(P)+ transhydrogenase subunit alpha: BalV_0867, BalV_0868; proton-translocating NAD(P)+ transhydrogenase subunit beta: BalV_0866.
dGDP <=> dGTP. dGTP + Pyruvate <=> dGDP + Phosphoenolpyruvate (R01858, EC 2.7.1.40). Catalysed by pyruvate kinase: BalV_0947.
dGDP <=> dGMP. ATP + dGMP <=> ADP + dGDP (R02090, EC 2.7.4.8). Catalysed by guanylate kinase: BalV_0605.
1,4-beta-D-Mannan <=> D-Mannose. 1,4-beta-D-Mannan + (n-1) H2O <=> n D-Mannose (R01332, EC 3.2.1.78). Catalysed by mannan endo-1,4-beta-mannosidase: BalV_1405.
L-Alanine <=> D-Alanine (R00401, EC 5.1.1.1). Catalysed by alanine racemase: BalV_0563.
Formyl-CoA <=> Oxalyl-CoA. Oxalyl-CoA <=> Formyl-CoA + CO2 (R01908, EC 4.1.1.8). Catalysed by oxalyl-CoA decarboxylase: oxc (BalV_1408).
Formyl-CoA + Oxalate <=> Oxalyl-CoA + Formate. Formyl-CoA + Oxalate <=> Formate + Oxalyl-CoA (R07290, EC 2.8.3.16). Catalysed by formyl-CoA transferase: frc (BalV_1404).
Indole <=> L-Tryptophan. L-Serine + Indole <=> L-Tryptophan + H2O (R00674, EC 4.2.1.20). Catalysed by tryptophan synthase alpha chain: trpA; tryptophan synthase beta chain: BalV_0760.
Pyridoxamine phosphate <=> Pyridoxamine. ATP + Pyridoxamine <=> ADP + Pyridoxamine phosphate (R02493, EC 2.7.1.35). Catalysed by pyridoxine kinase: BalV_1026.
Thiamine <=> 5-(2-Hydroxyethyl)-4-methylthiazole + 4-Amino-5-hydroxymethyl-2-methylpyrimidine. Thiamine + H2O <=> 4-Amino-5-hydroxymethyl-2-methylpyrimidine + 5-(2-Hydroxyethyl)-4-methylthiazole + H+ (R02133, EC 3.5.99.2). Catalysed by thiaminase (transcriptional activator TenA): BalV_0662.
4-Amino-5-aminomethyl-2-methylpyrimidine <=> 4-Amino-5-hydroxymethyl-2-methylpyrimidine. 4-Amino-5-aminomethyl-2-methylpyrimidine + H2O <=> 4-Amino-5-hydroxymethyl-2-methylpyrimidine + Ammonia (R09993, EC 3.5.99.2). Catalysed by thiaminase (transcriptional activator TenA): BalV_0662.
dTTP <=> dTMP. dTTP + H2O <=> dTMP + Diphosphate (R11323, EC 3.6.1.-). Catalysed by nucleoside triphosphate pyrophosphatase: BalV_1364.
Thymidine <=> dTMP. dTMP + H2O <=> Thymidine + Orthophosphate (R01569, EC 3.1.3.5). Catalysed by 5'-nucleotidase: BalV_0445.
Biotin <=> Biotinyl-5'-AMP. ATP + Biotin <=> Diphosphate + Biotinyl-5'-AMP (R01074, EC 6.3.4.15). Catalysed by BirA family transcriptional regulator, biotin operon repressor / biotin---[acetyl-CoA-carboxylase] ligase: BalV_0303.
Biotinyl-5'-AMP <=> Holo-[carboxylase]. Biotinyl-5'-AMP + Apo-[carboxylase] <=> AMP + Holo-[carboxylase] (R05145, EC 6.3.4.15). Catalysed by BirA family transcriptional regulator, biotin operon repressor / biotin---[acetyl-CoA-carboxylase] ligase: BalV_0303.
HCO3- <=> CO2. HCO3- + H+ <=> CO2 + H2O (R10092, EC 4.2.1.1). Catalysed by carbonic anhydrase: BalV_0056.
ADP-glucose <=> alpha-Maltose 1-phosphate. ADP-glucose + D-Glucose 1-phosphate <=> ADP + alpha-Maltose 1-phosphate (R11530, EC 2.4.1.342). Catalysed by alpha-maltose-1-phosphate synthase: BalV_0854.
alpha-Maltose 1-phosphate <=> Amylose. alpha-Maltose 1-phosphate + Amylose(n) <=> Orthophosphate + Amylose(n+2) (R09994, EC 2.4.99.16). Catalysed by starch synthase (maltosyl-transferring): BalV_1412.
Starch <=> Dextrin. Starch <=> Dextrin + Maltose (R02112, EC 3.2.1.1). Catalysed by alpha-amylase: BalV_0917.
Maltodextrin <=> Maltose. Maltodextrin + H2O <=> Maltose (R11262, EC 3.2.1.1). Catalysed by alpha-amylase: BalV_0917.
Maltose <=> D-Glucose. Maltose + H2O <=> 2 D-Glucose (R00028, EC 3.2.1.20). Catalysed by alpha-glucosidase: alpha-1.
Maltose <=> D-Glucose. Amylose + n D-Glucose <=> n Maltose (R05196, EC 2.4.1.25). Catalysed by 4-alpha-glucanotransferase: BalV_0358, BalV_1515.
Tetrahydrobiopterin <=> 7,8-Dihydrobiopterin. Tetrahydrobiopterin + NADP+ <=> 7,8-Dihydrobiopterin + NADPH + H+ (R11765, EC 1.5.1.3). Catalysed by dihydrofolate reductase: BalV_0440.
Naringenin <=> Naringenin 7-O-beta-D-glucoside. Naringenin 7-O-beta-D-glucoside + H2O <=> Naringenin + beta-D-Glucose (R13081, EC 3.2.1.21). Catalysed by beta-glucosidase: BalV_0047, BalV_1499; beta-glucosidase: BalV_0147.
(S)-4-Hydroxymandelonitrile <=> Dhurrin. Dhurrin + H2O <=> (S)-4-Hydroxymandelonitrile + beta-D-Glucose (R10035, EC 3.2.1.21). Catalysed by beta-glucosidase: BalV_0047, BalV_1499; beta-glucosidase: BalV_0147.
N-Acylsphingosine <=> Glucosylceramide. Glucosylceramide + H2O <=> D-Glucose + N-Acylsphingosine (R01498, EC 3.2.1.45). Catalysed by glucosylceramidase: BalV_0050, BalV_1375.
Reduced FMN <=> FMN. Reduced FMN + NADP+ <=> FMN + NADPH + H+ (R05706, EC 1.5.1.38). Catalysed by FMN reductase (NADPH): BalV_1524.
Propanoate <=> Propanoyl phosphate. ATP + Propanoate <=> ADP + Propanoyl phosphate (R01353, EC 2.7.2.1). Catalysed by acetate kinase: BalV_0938.
myo-Inositol 4-phosphate <=> myo-Inositol. myo-Inositol 4-phosphate + H2O <=> myo-Inositol + Orthophosphate (R01186, EC 3.1.3.25). Catalysed by myo-inositol-1(or 4)-monophosphatase: BalV_0616.
3,4-Dihydroxymandelaldehyde <=> 3,4-Dihydroxyphenylethyleneglycol. 3,4-Dihydroxyphenylethyleneglycol + NAD+ <=> 3,4-Dihydroxymandelaldehyde + NADH + H+ (R04880, EC 1.1.1.1). Catalysed by acetaldehyde dehydrogenase / alcohol dehydrogenase: BalV_0363.
D-Galactose <=> D-Tagatose (R13545, EC 5.3.1.4). Catalysed by L-arabinose isomerase: BalV_0066.
UDP-L-arabinose <=> UDP-L-arabinofuranose (R09009, EC 5.4.99.9). Catalysed by UDP-galactopyranose mutase: BalV_1458.
Arabinan <=> L-Arabinose. Arabinan + H2O <=> Arabinan + L-Arabinose (R01762, EC 3.2.1.55). Catalysed by alpha-L-arabinofuranosidase: BalV_0063.
Lactose <=> alpha-D-Glucose + D-Galactose. Lactose + H2O <=> alpha-D-Glucose + D-Galactose (R01678, EC 3.2.1.23). Catalysed by beta-galactosidase: BalV_0261, lacZ (BalV_0457).
Raffinose <=> Sucrose. Raffinose + H2O <=> D-Galactose + Sucrose (R01103, EC 3.2.1.22). Catalysed by alpha-galactosidase: BalV_1486, BalV_1543.
Raffinose <=> Melibiose. Raffinose + H2O <=> Melibiose + D-Fructose (R02410, EC 3.2.1.26). Catalysed by beta-fructofuranosidase: BalV_1205.
Melibiose <=> D-Glucose. Melibiose + H2O <=> D-Galactose + D-Glucose (R01101, EC 3.2.1.22). Catalysed by alpha-galactosidase: BalV_1486, BalV_1543.
Stachyose <=> D-Gal alpha 1->6D-Gal alpha 1->6D-Glucose. Stachyose + H2O <=> D-Gal alpha 1->6D-Gal alpha 1->6D-Glucose + D-Fructose (R03635, EC 3.2.1.26). Catalysed by beta-fructofuranosidase: BalV_1205.
D-Gal alpha 1->6D-Gal alpha 1->6D-Glucose <=> D-Galactose. D-Gal alpha 1->6D-Gal alpha 1->6D-Glucose + H2O <=> D-Galactose + Melibiose (R05549, EC 3.2.1.22). Catalysed by alpha-galactosidase: BalV_1486, BalV_1543.
Raffinose <=> Stachyose. Stachyose + H2O <=> Raffinose + D-Galactose (R03634, EC 3.2.1.22). Catalysed by alpha-galactosidase: BalV_1486, BalV_1543.
sn-Glycerol 3-phosphate <=> Glycerol. sn-Glycerol 3-phosphate + H2O <=> Glycerol + Orthophosphate (R00841, EC 3.1.3.21). Catalysed by glycerol-1-phosphatase: BalV_0708.
sn-Glycerol 3-phosphate <=> Glycerone phosphate. sn-Glycerol 3-phosphate + NAD+ <=> Glycerone phosphate + NADH + H+ (R00842, EC 1.1.1.94). Catalysed by glycerol-3-phosphate dehydrogenase (NAD(P)+): BalV_0240.
sn-Glycerol 3-phosphate <=> Glycerone phosphate. sn-Glycerol 3-phosphate + NADP+ <=> Glycerone phosphate + NADPH + H+ (R00844, EC 1.1.1.94). Catalysed by glycerol-3-phosphate dehydrogenase (NAD(P)+): BalV_0240.
Taurocholate <=> Cholic acid. Taurocholate + H2O <=> Cholic acid + Taurine (R02797, EC 3.5.1.24). Catalysed by choloylglycine hydrolase: bsh (BalV_0829).
Glycocholate <=> Cholic acid. Glycocholate + H2O <=> Cholic acid + Glycine (R05835, EC 3.5.1.24). Catalysed by choloylglycine hydrolase: bsh.
Lactosylceramide <=> Globotriaosylceramide. H2O + Globotriaosylceramide <=> D-Galactose + Lactosylceramide (R05961, EC 3.2.1.22). Catalysed by alpha-galactosidase: BalV_1486, BalV_1543.
CDP-diacylglycerol <=> Phosphatidylglycerophosphate. CDP-diacylglycerol + sn-Glycerol 3-phosphate <=> CMP + Phosphatidylglycerophosphate (R01801, EC 2.7.8.5). Catalysed by CDP-diacylglycerol---glycerol-3-phosphate 3-phosphatidyltransferase: BalV_1078.
CDP-diacylglycerol + Phosphatidylglycerol <=> Cardiolipin. Phosphatidylglycerol + CDP-diacylglycerol <=> Cardiolipin + CMP (R02030, EC 2.7.8.41). Catalysed by cardiolipin synthase (CMP-forming): BalV_0766.
D-Glucose 6-phosphate <=> D-Fructose 6-phosphate (R00771, EC 5.3.1.9). Catalysed by glucose-6-phosphate isomerase: BalV_0284.
D-Glucose 6-phosphate <=> 1D-myo-Inositol 3-phosphate (R07324, EC 5.5.1.4). Catalysed by myo-inositol-1-phosphate synthase: BalV_0214.
Lactosylceramide <=> Glucosylceramide. Lactosylceramide + H2O <=> Glucosylceramide + D-Galactose (R03355, EC 3.2.1.23). Catalysed by beta-galactosidase: BalV_0261, lacZ.
Cys-Gly <=> Glycine + L-Cysteine. Cys-Gly + H2O <=> L-Cysteine + Glycine (R00899, EC 3.4.11.2). Catalysed by aminopeptidase N: BalV_1284.
R-S-Cysteinylglycine <=> S-Substituted L-cysteine. R-S-Cysteinylglycine + H2O <=> S-Substituted L-cysteine + Glycine (R04951, EC 3.4.11.2). Catalysed by aminopeptidase N: BalV_1284.
ITP <=> IMP. ITP + H2O <=> IMP + Diphosphate (R00720, EC 3.6.1.66). Catalysed by XTP/dITP diphosphohydrolase: BalV_0280.
Ethanol <=> Acetaldehyde. Ethanol + NAD+ <=> Acetaldehyde + NADH + H+ (R00754, EC 1.1.1.1). Catalysed by acetaldehyde dehydrogenase / alcohol dehydrogenase: BalV_0363.
Dolichyl phosphate D-mannose <=> GDP-mannose + Dolichyl phosphate. GDP-mannose + Dolichyl phosphate <=> GDP + Dolichyl phosphate D-mannose (R01009, EC 2.4.1.83). Catalysed by dolichol-phosphate mannosyltransferase: BalV_1311.
D-Ribose <=> D-Ribose 5-phosphate. ATP + D-Ribose <=> ADP + D-Ribose 5-phosphate (R01051, EC 2.7.1.15). Catalysed by ribokinase: BalV_1454.
ADP-ribose <=> D-Ribose 5-phosphate. ADP-ribose + H2O <=> AMP + D-Ribose 5-phosphate (R01054, EC 3.6.1.13, 3.6.1.-). Catalysed by ADP-ribose diphosphatase: BalV_0946.
Butanal <=> Butanoyl-CoA. Butanal + CoA + NAD+ <=> Butanoyl-CoA + NADH + H+ (R01172, EC 1.2.1.10). Catalysed by acetaldehyde dehydrogenase / alcohol dehydrogenase: BalV_0363.
O-Acetyl-L-homoserine <=> L-Homocysteine. O-Acetyl-L-homoserine + Hydrogen sulfide <=> L-Homocysteine + Acetate (R01287, EC 2.5.1.49). Catalysed by O-acetylhomoserine (thiol)-lyase: BalV_0417, BalV_0483, BalV_1025.
1,4-beta-D-Xylan <=> D-Xylose. D-Xylose + 1,4-beta-D-Xylan <=> 1,4-beta-D-Xylan + H2O (R01433, EC 3.2.1.37). Catalysed by xylan 1,4-beta-xylosidase: BalV_0489, BalV_0494.
D-Xylose <=> D-Xylulose (R01432, EC 5.3.1.5). Catalysed by xylose isomerase: BalV_0488.
Deoxycytidine <=> dCMP. dCMP + H2O <=> Deoxycytidine + Orthophosphate (R01664, EC 3.1.3.5). Catalysed by 5'-nucleotidase: BalV_0445.
O-Acetyl-L-homoserine <=> L-Homoserine. Acetyl-CoA + L-Homoserine <=> CoA + O-Acetyl-L-homoserine (R01776, EC 2.3.1.31). Catalysed by homoserine O-succinyltransferase/O-acetyltransferase: BalV_1392.
O-Acetyl-L-homoserine <=> L-Homocysteine. O-Acetyl-L-homoserine + Thiosulfate + Thioredoxin + H+ <=> L-Homocysteine + Sulfite + Thioredoxin disulfide + Acetate (R02026). Catalysed by cystathionine gamma-synthase: BalV_0540; O-acetylhomoserine (thiol)-lyase: BalV_0417, BalV_0483, BalV_1025.
Nicotinamide-beta-riboside <=> Nicotinamide D-ribonucleotide. Nicotinamide D-ribonucleotide + H2O <=> Nicotinamide-beta-riboside + Orthophosphate (R02323, EC 3.1.3.5). Catalysed by 5'-nucleotidase: BalV_0445.
Nicotinamide D-ribonucleotide <=> NAD+. NAD+ + H2O <=> AMP + Nicotinamide D-ribonucleotide (R00103, EC 3.6.1.22). Catalysed by NAD+ diphosphatase: BalV_1323.
Nicotinamide D-ribonucleotide <=> NAD+. ATP + Nicotinamide D-ribonucleotide <=> Diphosphate + NAD+ (R00137, EC 2.7.7.18). Catalysed by nicotinate-nucleotide adenylyltransferase: nadD.
Nicotinamide D-ribonucleotide <=> Nicotinate D-ribonucleotide. Nicotinamide D-ribonucleotide + H2O <=> Nicotinate D-ribonucleotide + Ammonia (R02322, EC 3.5.1.42). Catalysed by nicotinamide-nucleotide amidase: BalV_1077.
Deoxyuridine <=> dUMP. dUMP + H2O <=> Deoxyuridine + Orthophosphate (R02102, EC 3.1.3.5). Catalysed by 5'-nucleotidase: BalV_0445.
beta-D-Fructose 6-phosphate <=> alpha-D-Glucose 6-phosphate. alpha-D-Glucose 6-phosphate <=> beta-D-Fructose 6-phosphate (R02740, EC 5.3.1.9). Catalysed by glucose-6-phosphate isomerase: BalV_0284.
2-Deoxy-D-ribose 5-phosphate <=> Deoxyribose. 2-Deoxy-D-ribose 5-phosphate + ADP <=> Deoxyribose + ATP (R02750, EC 2.7.1.15). Catalysed by ribokinase: BalV_1454.
UDP-N-acetylmuramoyl-L-alanine <=> UDP-N-acetylmuramoyl-L-alanyl-D-glutamate. ATP + UDP-N-acetylmuramoyl-L-alanine + D-Glutamate <=> ADP + Orthophosphate + UDP-N-acetylmuramoyl-L-alanyl-D-glutamate (R02783, EC 6.3.2.9). Catalysed by UDP-N-acetylmuramoylalanine--D-glutamate ligase: BalV_1164.
UDP-N-acetylmuramoyl-L-alanyl-gamma-D-glutamyl-L-lysine <=> UDPMurNAc(oyl-L-Ala-D-gamma-Glu-L-Lys-D-Ala-D-Ala). ATP + UDP-N-acetylmuramoyl-L-alanyl-gamma-D-glutamyl-L-lysine + D-Alanyl-D-alanine <=> ADP + Orthophosphate + UDPMurNAc(oyl-L-Ala-D-gamma-Glu-L-Lys-D-Ala-D-Ala) (R04573, EC 6.3.2.10). Catalysed by UDP-N-acetylmuramoyl-tripeptide--D-alanyl-D-alanine ligase: BalV_1166.
UDPMurNAc(oyl-L-Ala-D-gamma-Glu-L-Lys-D-Ala-D-Ala) <=> MurAc(oyl-L-Ala-D-gamma-Glu-L-Lys-D-Ala-D-Ala)-diphospho-undecaprenol. UDPMurNAc(oyl-L-Ala-D-gamma-Glu-L-Lys-D-Ala-D-Ala) + di-trans,poly-cis-Undecaprenyl phosphate <=> UMP + MurAc(oyl-L-Ala-D-gamma-Glu-L-Lys-D-Ala-D-Ala)-diphospho-undecaprenol (R05629, EC 2.7.8.13). Catalysed by phospho-N-acetylmuramoyl-pentapeptide-transferase: mraY.
MurAc(oyl-L-Ala-D-gamma-Glu-L-Lys-D-Ala-D-Ala)-diphospho-undecaprenol <=> Undecaprenyl-diphospho-N-acetylmuramoyl-(N-acetylglucosamine)-L-alanyl-gamma-D-glutamyl-L-lysyl-D-alanyl-D-alanine. MurAc(oyl-L-Ala-D-gamma-Glu-L-Lys-D-Ala-D-Ala)-diphospho-undecaprenol + UDP-N-acetyl-alpha-D-glucosamine <=> Undecaprenyl-diphospho-N-acetylmuramoyl-(N-acetylglucosamine)-L-alanyl-gamma-D-glutamyl-L-lysyl-D-alanyl-D-alanine + UDP (R05662, EC 2.4.1.227). Catalysed by UDP-N-acetylglucosamine--N-acetylmuramyl-(pentapeptide) pyrophosphoryl-undecaprenol N-acetylglucosamine transferase: BalV_1162.
Undecaprenyl-diphospho-N-acetylmuramoyl-(N-acetylglucosamine)-L-alanyl-gamma-D-glutamyl-L-lysyl-D-alanyl-D-alanine <=> Undecaprenyl-diphospho-N-acetylmuramoyl-(N-acetylglucosamine)-L-alanyl-D-isoglutaminyl-L-lysyl-D-alanyl-D-alanine. ATP + Undecaprenyl-diphospho-N-acetylmuramoyl-(N-acetylglucosamine)-L-alanyl-gamma-D-glutamyl-L-lysyl-D-alanyl-D-alanine + Ammonia <=> ADP + Orthophosphate + Undecaprenyl-diphospho-N-acetylmuramoyl-(N-acetylglucosamine)-L-alanyl-D-isoglutaminyl-L-lysyl-D-alanyl-D-alanine (R05030, EC 6.3.5.13). Catalysed by lipid II isoglutaminyl synthase (glutamine-hydrolysing): BalV_0191; lipid II isoglutaminyl synthase (glutamine-hydrolysing): BalV_0190.
Undecaprenyl-diphospho-N-acetylmuramoyl-(N-acetylglucosamine)-L-alanyl-gamma-D-glutamyl-L-lysyl-(L-alanyl)-D-alanyl-D-alanine <=> Undecaprenyl-diphospho-N-acetylmuramoyl-(N-acetylglucosamine)-L-alanyl-gamma-D-glutamyl-L-lysyl-(L-alanyl-L-alanyl)-D-alanyl-D-alanine. L-Alanyl-tRNA + Undecaprenyl-diphospho-N-acetylmuramoyl-(N-acetylglucosamine)-L-alanyl-gamma-D-glutamyl-L-lysyl-(L-alanyl)-D-alanyl-D-alanine <=> tRNA(Ala) + Undecaprenyl-diphospho-N-acetylmuramoyl-(N-acetylglucosamine)-L-alanyl-gamma-D-glutamyl-L-lysyl-(L-alanyl-L-alanyl)-D-alanyl-D-alanine (R08780, EC 2.3.2.-). Catalysed by alanine adding enzyme: BalV_0281.
XTP <=> Xanthosine 5'-phosphate. XTP + H2O <=> Xanthosine 5'-phosphate + Diphosphate (R02720, EC 3.6.1.66). Catalysed by XTP/dITP diphosphohydrolase: BalV_0280.
Pantetheine <=> Pantetheine 4'-phosphate. ATP + Pantetheine <=> ADP + Pantetheine 4'-phosphate (R02971, EC 2.7.1.33). Catalysed by type III pantothenate kinase: BalV_0534.
3-Mercaptolactate <=> Mercaptopyruvate. 3-Mercaptolactate + NAD+ <=> Mercaptopyruvate + NADH + H+ (R03104, EC 1.1.1.27). Catalysed by L-lactate dehydrogenase: BalV_0310, BalV_1178.
UDP-N-acetylmuramoyl-L-alanine <=> UDP-N-acetylmuramate. ATP + UDP-N-acetylmuramate + L-Alanine <=> ADP + Orthophosphate + UDP-N-acetylmuramoyl-L-alanine (R03193, EC 6.3.2.8). Catalysed by UDP-N-acetylmuramate--alanine ligase: BalV_1161.
O-Acetyl-L-homoserine <=> L-Cystathionine. O-Acetyl-L-homoserine + L-Cysteine <=> L-Cystathionine + Acetate (R03217, EC 2.5.1.48). Catalysed by cystathionine gamma-synthase: BalV_0540.
2-Carboxy-2,5-dihydro-5-oxofuran-2-acetate <=> 2-Oxo-2,3-dihydrofuran-5-acetate. 2-Carboxy-2,5-dihydro-5-oxofuran-2-acetate <=> 2-Oxo-2,3-dihydrofuran-5-acetate + CO2 (R03470, EC 4.1.1.44). Catalysed by 4-carboxymuconolactone decarboxylase: BalV_0110, BalV_0828.
Carbamate <=> Carbamoyl phosphate. ATP + Carbamate <=> ADP + Carbamoyl phosphate (R01395, EC 6.3.5.5). Catalysed by carbamoyl-phosphate synthase large subunit: BalV_0603; carbamoyl-phosphate synthase small subunit: BalV_0602.
L-Selenocysteine <=> L-Alanine + Hydrogen selenide. L-Selenocysteine + Reduced acceptor <=> Hydrogen selenide + L-Alanine + Acceptor (R03599, EC 4.4.1.16). Catalysed by cysteine desulfurase / selenocysteine lyase: BalV_0881.
Glutaminyl-tRNA <=> L-Glutamyl-tRNA(Gln). Glutaminyl-tRNA + L-Glutamate + Orthophosphate + ADP <=> L-Glutamyl-tRNA(Gln) + L-Glutamine + ATP + H2O (R03905, EC 6.3.5.7). Catalysed by aspartyl-tRNA(Asn)/glutamyl-tRNA(Gln) amidotransferase subunit A: gatA (BalV_1428); aspartyl-tRNA(Asn)/glutamyl-tRNA(Gln) amidotransferase subunit B: gatB (BalV_1427); aspartyl-tRNA(Asn)/glutamyl-tRNA(Gln) amidotransferase subunit C: BalV_1429.
alpha-D-Galactosyl-(1->4)-beta-D-galactosyl-(1->4)-beta-D-glucosyl-(1<->1)-ceramide <=> Lactosylceramide. alpha-D-Galactosyl-(1->4)-beta-D-galactosyl-(1->4)-beta-D-glucosyl-(1<->1)-ceramide + H2O <=> D-Galactose + Lactosylceramide (R03618, EC 3.2.1.22). Catalysed by alpha-galactosidase: BalV_1486, BalV_1543.
L-Selenocysteine <=> L-Selenocystathionine. O-Phosphorylhomoserine + L-Selenocysteine <=> L-Selenocystathionine + Orthophosphate (R04944, EC 2.5.1.48). Catalysed by cystathionine gamma-synthase: BalV_0540.
L-Selenocystathionine <=> Selenohomocysteine. L-Selenocystathionine + H2O <=> Selenohomocysteine + Ammonia + Pyruvate (R04941, EC 4.4.1.13). Catalysed by cysteine-S-conjugate beta-lyase: BalV_0416; cysteine-S-conjugate beta-lyase: BalV_0915, BalV_1035.
Selenohomocysteine <=> L-Selenomethionine. Selenohomocysteine + 5-Methyltetrahydropteroyltri-L-glutamate <=> L-Selenomethionine + Tetrahydropteroyltri-L-glutamate (R09365, EC 2.1.1.14). Catalysed by 5-methyltetrahydropteroyltriglutamate--homocysteine methyltransferase: BalV_0850.
L-Selenomethionine <=> Selenomethionyl-tRNA(Met). ATP + L-Selenomethionine + tRNA(Met) <=> AMP + Diphosphate + Selenomethionyl-tRNA(Met) (R04773, EC 6.1.1.10). Catalysed by methionyl-tRNA synthetase: BalV_1491.
L-Selenocysteine <=> L-Selenocystathionine. O-Succinyl-L-homoserine + L-Selenocysteine <=> L-Selenocystathionine + Succinate (R04946, EC 2.5.1.48). Catalysed by cystathionine gamma-synthase: BalV_0540.
trans-3-Chloroallyl aldehyde <=> trans-3-Chloro-2-propene-1-ol. trans-3-Chloro-2-propene-1-ol + NAD+ <=> trans-3-Chloroallyl aldehyde + NADH + H+ (R05233, EC 1.1.1.1). Catalysed by acetaldehyde dehydrogenase / alcohol dehydrogenase: BalV_0363.
cis-3-Chloroallyl aldehyde <=> cis-3-Chloro-2-propene-1-ol. cis-3-Chloro-2-propene-1-ol + NAD+ <=> cis-3-Chloroallyl aldehyde + NADH + H+ (R05234, EC 1.1.1.1). Catalysed by acetaldehyde dehydrogenase / alcohol dehydrogenase: BalV_0363.
Chloroacetic acid <=> Glycolate. Chloroacetic acid + H2O <=> Glycolate + Hydrochloric acid (R05287, EC 3.8.1.2). Catalysed by 2-haloacid dehalogenase: BalV_0099, BalV_0459.
L-Allothreonine <=> Glycine. L-Allothreonine <=> Glycine + Acetaldehyde (R06171, EC 4.1.2.48). Catalysed by threonine aldolase: BalV_0592.
(R)-Lipoate <=> Lipoyl-AMP. ATP + (R)-Lipoate <=> Diphosphate + Lipoyl-AMP (R07770, EC 6.3.1.20). Catalysed by lipoate---protein ligase: BalV_1316.
Linamarin <=> Acetone cyanohydrin. Linamarin + H2O <=> Acetone cyanohydrin + beta-D-Glucose (R10040, EC 3.2.1.21). Catalysed by beta-glucosidase: BalV_0047, BalV_1499; beta-glucosidase: BalV_0147.
(S)-2-Aminobutanoate <=> 2-Oxobutanoate. (S)-2-Aminobutanoate + 2-Oxoglutarate <=> 2-Oxobutanoate + L-Glutamate (R10991, EC 2.6.1.42). Catalysed by branched-chain amino acid aminotransferase: BalV_0863.
(S)-2-Aminobutanoate <=> gamma-L-Glutamyl-L-2-aminobutyrate. ATP + L-Glutamate + (S)-2-Aminobutanoate <=> ADP + Orthophosphate + gamma-L-Glutamyl-L-2-aminobutyrate (R10993, EC 6.3.2.2). Catalysed by glutamate---cysteine ligase: BalV_1267.
(R)-Lipoate <=> Enzyme N6-(lipoyl)lysine. ATP + (R)-Lipoate + [Lipoyl-carrier protein]-L-lysine <=> Protein N6-(lipoyl)lysine + AMP + Diphosphate (R11143, EC 6.3.1.20). Catalysed by lipoate---protein ligase: BalV_1316.
Isomaltose <=> D-Glucose. Isomaltose + H2O <=> alpha-D-Glucose + D-Glucose (R01718, EC 3.2.1.10). Catalysed by oligo-1,6-glucosidase: BalV_1535.
(R)-Lipoate <=> Lipoylprotein. ATP + (R)-Lipoate + Glycine cleavage system H <=> Lipoylprotein + AMP + Diphosphate (R12433, EC 6.3.1.20). Catalysed by lipoate---protein ligase: BalV_1316.
Dihydrolipoate <=> Dihydrolipoyl-AMP. ATP + Dihydrolipoate <=> Dihydrolipoyl-AMP + Diphosphate (R12434). Catalysed by lipoate---protein ligase: BalV_1316.
Daidzin <=> Daidzein. Daidzin + H2O <=> Daidzein + beta-D-Glucose (R13051, EC 3.2.1.21). Catalysed by beta-glucosidase: BalV_0047, BalV_1499; beta-glucosidase: BalV_0147.

## Other genes on the map
BalV_1391: F0F1 ATP synthase subunit A [K02108]
BalV_1389: F0F1 ATP synthase subunit B [K02109]
BalV_1390: ATP synthase C chain [K02110]
BalV_1387: F0F1 ATP synthase subunit alpha [K02111; EC 7.1.2.2, 7.2.2.1]
BalV_1385: F0F1 ATP synthase subunit beta [K02112; EC 7.1.2.2, 7.2.2.1]
BalV_1388: F0F1 ATP synthase subunit delta [K02113]
atpC (BalV_1384): F0F1 ATP synthase subunit epsilon [K02114]
BalV_1386: F0F1 ATP synthase subunit gamma [K02115]
peptidoglycan synthetase (BalV_1168): penicillin-binding protein 3 [K03587; EC 3.4.16.4]
BalV_0084: penicillin binding protein transpeptidase [K05364]
BalV_1233: transaminase [K08969; EC 2.6.1.117]
BalV_0153: hypothetical protein [K18479; EC 5.3.1.31]

The pathway described above: Metabolic pathways - Bifidobacterium animalis subsp. lactis V9
KEGG pathway blv01100

## Modules complete in this genome
Valine/isoleucine biosynthesis, pyruvate => valine / 2-oxobutanoate => isoleucine (M00019)
Serine biosynthesis, glycerate-3P => serine (M00020)
Ornithine biosynthesis, glutamate => ornithine (M00028)
De novo purine biosynthesis, PRPP + glutamine => IMP (M00048)
De novo pyrimidine biosynthesis, glutamine (+ PRPP) => UMP (M00051)
beta-Oxidation, acyl-CoA synthesis (M00086)
Citrate cycle, first carbon oxidation, oxaloacetate => 2-oxoglutarate (M00010)
Glycolysis, core module involving three-carbon compounds (M00002)
Pentose phosphate pathway (Pentose phosphate cycle) (M00004)
PRPP biosynthesis, ribose-5P => PRPP (M00005)
Pentose phosphate pathway, oxidative phase, glucose-6P => ribulose-5P (M00006)
Pentose phosphate pathway, non-oxidative phase, fructose-6P => ribose-5P (M00007)
Proline biosynthesis, glutamate => proline (M00015)
Lysine biosynthesis, succinyl-DAP pathway, aspartate => lysine (M00016)
Methionine biosynthesis, aspartate => homoserine => methionine (M00017)
Threonine biosynthesis, aspartate => homoserine => threonine (M00018)
UDP-Glc biosynthesis, Glc => UDP-Glc (M00549)
Galactose degradation, Leloir pathway, galactose => alpha-D-glucose-1P (M00632)
UDP-Gal biosynthesis, Gal => UDP-Gal (M00554)
Isoleucine biosynthesis, threonine => 2-oxobutanoate => isoleucine (M00570)
F-type ATPase, prokaryotes and chloroplasts (M00157)
Phosphate acetyltransferase-acetate kinase pathway, acetyl-CoA => acetate (M00579)
Leucine biosynthesis, 2-oxoisovalerate => 2-oxoisocaproate (M00432)
Fatty acid biosynthesis, elongation (M00083)
Arginine biosynthesis, ornithine => arginine (M00844)
Glycogen degradation, glycogen => glucose-6P (M00855)
dTDP-L-Rha biosynthesis, Glc-1P => dTDP-L-Rha (M00793)
UDP-GlcNAc biosynthesis, prokaryotes, Fru-6P => UDP-GlcNAc (M00909)
Pyridoxal phosphate biosynthesis, R5P + glyceraldehyde-3P + glutamine => pyridoxal-P (M00916)
Thiamine salvage pathway, HMP/HET => TMP (M00899)
UDP-MurNAc biosynthesis, Fru-6P => UDP-MurNAc (M00995)
UDP-GlcA/GalA biosynthesis, UDP-Glc => UDP-GlcA => UDP-GalA (M00999)
UDP-Galf biosynthesis, UDP-Glc => UDP-Galf (M01004)
